A KEGG organism pathway
Organism: Alteromonas mediterranea 615 (Prokaryotes > Bacteria > other Gammaproteobacteria > Alteromonas)
The steps and any description are KEGG's general ones. This genome's genes are matched to them by orthology.

Reaction sequence 1:
1) L-Leucine <=> 4-Methyl-2-oxopentanoate. L-Leucine + 2-Oxoglutarate <=> 4-Methyl-2-oxopentanoate + L-Glutamate (R01090, EC 2.6.1.42). Catalysed by branched-chain amino acid aminotransferase: I633_01915.
2) 4-Methyl-2-oxopentanoate + Enzyme N6-(lipoyl)lysine => [Dihydrolipoyllysine-residue (2-methylpropanoyl)transferase] S-(3-methylbutanoyl)dihydrolipoyllysine. 4-Methyl-2-oxopentanoate + Thiamin diphosphate <=> 3-Methyl-1-hydroxybutyl-ThPP + CO2 (R07601, EC 1.2.4.4). Catalysed by 2-oxoisovalerate dehydrogenase E1 component subunit alpha: I633_10700; 2-oxoisovalerate dehydrogenase E1 component subunit beta: I633_10705. Then: 3-Methyl-1-hydroxybutyl-ThPP + Enzyme N6-(lipoyl)lysine <=> [Dihydrolipoyllysine-residue (2-methylpropanoyl)transferase] S-(3-methylbutanoyl)dihydrolipoyllysine + Thiamin diphosphate (R07602, EC 1.2.4.4). Catalysed by 2-oxoisovalerate dehydrogenase E1 component subunit alpha: I633_10700; 2-oxoisovalerate dehydrogenase E1 component subunit beta: I633_10705.
3) [Dihydrolipoyllysine-residue (2-methylpropanoyl)transferase] S-(3-methylbutanoyl)dihydrolipoyllysine => 3-Methylbutanoyl-CoA + Enzyme N6-(dihydrolipoyl)lysine. 3-Methylbutanoyl-CoA + Enzyme N6-(dihydrolipoyl)lysine <=> CoA + [Dihydrolipoyllysine-residue (2-methylpropanoyl)transferase] S-(3-methylbutanoyl)dihydrolipoyllysine (R04097, EC 2.3.1.168). Catalysed by 2-oxoisovalerate dehydrogenase E2 component (dihydrolipoyl transacylase): I633_10710.
4) Enzyme N6-(dihydrolipoyl)lysine => Enzyme N6-(lipoyl)lysine. Enzyme N6-(dihydrolipoyl)lysine + NAD+ <=> Enzyme N6-(lipoyl)lysine + NADH + H+ (R07618, EC 1.8.1.4). Catalysed by dihydrolipoyl dehydrogenase: I633_15470.
5) From the product of step 3: 3-Methylbutanoyl-CoA => 3-Methylcrotonyl-CoA. 3-Methylbutanoyl-CoA + FAD <=> 3-Methylcrotonyl-CoA + FADH2 (R04095, EC 1.3.8.4, 1.3.8.7). Catalysed by acyl-CoA dehydrogenase: I633_12145; isovaleryl-CoA dehydrogenase: I633_08680.
6) 3-Methylcrotonyl-CoA => 3-Methylglutaconyl-CoA. ATP + 3-Methylcrotonyl-CoA + HCO3- <=> ADP + Orthophosphate + 3-Methylglutaconyl-CoA (R04138, EC 6.4.1.4). Catalysed by 3-methylcrotonyl-CoA carboxylase alpha subunit: I633_08665; 3-methylcrotonyl-CoA carboxylase beta subunit: I633_08675.
7) 3-Methylglutaconyl-CoA <=> (S)-3-Hydroxy-3-methylglutaryl-CoA. (S)-3-Hydroxy-3-methylglutaryl-CoA <=> 3-Methylglutaconyl-CoA + H2O (R02085, EC 4.2.1.18). Catalysed by methylglutaconyl-CoA hydratase: I633_08670.
8) (S)-3-Hydroxy-3-methylglutaryl-CoA => Acetoacetate. (S)-3-Hydroxy-3-methylglutaryl-CoA <=> Acetyl-CoA + Acetoacetate (R01360, EC 4.1.3.4). Catalysed by hydroxymethylglutaryl-CoA lyase: I633_08660.

Further reactions:
- L-Leucine <=> 4-Methyl-2-oxopentanoate. L-Leucine + H2O + NAD+ <=> 4-Methyl-2-oxopentanoate + Ammonia + NADH + H+ (R01088, EC 1.4.1.9). Catalysed by leucine dehydrogenase: I633_05880.
- 3-Methyl-2-oxobutanoic acid + Thiamin diphosphate => 2-Methyl-1-hydroxypropyl-ThPP. 3-Methyl-2-oxobutanoic acid + Thiamin diphosphate <=> 2-Methyl-1-hydroxypropyl-ThPP + CO2 (R07599, EC 1.2.4.4). Catalysed by 2-oxoisovalerate dehydrogenase E1 component subunit alpha: I633_10700; 2-oxoisovalerate dehydrogenase E1 component subunit beta: I633_10705.
- 2-Methyl-1-hydroxypropyl-ThPP + Enzyme N6-(lipoyl)lysine <=> [Dihydrolipoyllysine-residue (2-methylpropanoyl)transferase] S-(2-methylpropanoyl)dihydrolipoyllysine + Thiamin diphosphate (R07600, EC 1.2.4.4). Catalysed by 2-oxoisovalerate dehydrogenase E1 component subunit alpha: I633_10700; 2-oxoisovalerate dehydrogenase E1 component subunit beta: I633_10705.
- (S)-3-Methyl-2-oxopentanoic acid + Thiamin diphosphate => 2-Methyl-1-hydroxybutyl-ThPP. (S)-3-Methyl-2-oxopentanoic acid + Thiamin diphosphate <=> 2-Methyl-1-hydroxybutyl-ThPP + CO2 (R07603, EC 1.2.4.4). Catalysed by 2-oxoisovalerate dehydrogenase E1 component subunit alpha: I633_10700; 2-oxoisovalerate dehydrogenase E1 component subunit beta: I633_10705.
- Enzyme N6-(lipoyl)lysine + 2-Methyl-1-hydroxybutyl-ThPP => [Dihydrolipoyllysine-residue (2-methylpropanoyl)transferase] S-(2-methylbutanoyl)dihydrolipoyllysine + Thiamin diphosphate. 2-Methyl-1-hydroxybutyl-ThPP + Enzyme N6-(lipoyl)lysine <=> [Dihydrolipoyllysine-residue (2-methylpropanoyl)transferase] S-(2-methylbutanoyl)dihydrolipoyllysine + Thiamin diphosphate (R07604, EC 1.2.4.4). Catalysed by 2-oxoisovalerate dehydrogenase E1 component subunit alpha: I633_10700; 2-oxoisovalerate dehydrogenase E1 component subunit beta: I633_10705.
- [Dihydrolipoyllysine-residue (2-methylpropanoyl)transferase] S-(2-methylbutanoyl)dihydrolipoyllysine => (S)-2-Methylbutanoyl-CoA + Enzyme N6-(dihydrolipoyl)lysine. (S)-2-Methylbutanoyl-CoA + Enzyme N6-(dihydrolipoyl)lysine <=> CoA + [Dihydrolipoyllysine-residue (2-methylpropanoyl)transferase] S-(2-methylbutanoyl)dihydrolipoyllysine (R03174, EC 2.3.1.168). Catalysed by 2-oxoisovalerate dehydrogenase E2 component (dihydrolipoyl transacylase): I633_10710.
- (S)-2-Methylbutanoyl-CoA => 2-Methylbut-2-enoyl-CoA. (S)-2-Methylbutanoyl-CoA + Acceptor <=> 2-Methylbut-2-enoyl-CoA + Reduced acceptor (R03172, EC 1.3.8.7). Catalysed by acyl-CoA dehydrogenase: I633_12145.
- 2-Methylbut-2-enoyl-CoA => (2S,3S)-3-Hydroxy-2-methylbutanoyl-CoA. (2S,3S)-3-Hydroxy-2-methylbutanoyl-CoA <=> 2-Methylbut-2-enoyl-CoA + H2O (R04204, EC 4.2.1.17). Catalysed by 3-hydroxyacyl-CoA dehydrogenase / enoyl-CoA hydratase / 3-hydroxybutyryl-CoA epimerase / enoyl-CoA isomerase: fadB (I633_02935).
- (2S,3S)-3-Hydroxy-2-methylbutanoyl-CoA <=> 2-Methylacetoacetyl-CoA. (2S,3S)-3-Hydroxy-2-methylbutanoyl-CoA + NAD+ <=> 2-Methylacetoacetyl-CoA + NADH + H+ (R04203, EC 1.1.1.35). Catalysed by 3-hydroxyacyl-CoA dehydrogenase / enoyl-CoA hydratase / 3-hydroxybutyryl-CoA epimerase / enoyl-CoA isomerase: fadB.
- 2-Methylacetoacetyl-CoA => Propanoyl-CoA + Acetyl-CoA. Propanoyl-CoA + Acetyl-CoA <=> CoA + 2-Methylacetoacetyl-CoA (R00927, EC 2.3.1.16). Catalysed by acetyl-CoA acyltransferase: fadI (I633_06620).
- Acetyl-CoA <=> Acetoacetyl-CoA. 2 Acetyl-CoA <=> CoA + Acetoacetyl-CoA (R00238, EC 2.3.1.16, 2.3.1.9). Catalysed by acetyl-CoA C-acetyltransferase: I633_09080; acetyl-CoA acyltransferase: fadI.
- [Dihydrolipoyllysine-residue (2-methylpropanoyl)transferase] S-(2-methylpropanoyl)dihydrolipoyllysine => 2-Methylpropanoyl-CoA + Enzyme N6-(dihydrolipoyl)lysine. 2-Methylpropanoyl-CoA + Enzyme N6-(dihydrolipoyl)lysine <=> CoA + [Dihydrolipoyllysine-residue (2-methylpropanoyl)transferase] S-(2-methylpropanoyl)dihydrolipoyllysine (R02662, EC 2.3.1.168). Catalysed by 2-oxoisovalerate dehydrogenase E2 component (dihydrolipoyl transacylase): I633_10710.
- 2-Methylpropanoyl-CoA => 2-Methylprop-2-enoyl-CoA. 2-Methylpropanoyl-CoA + Acceptor <=> 2-Methylprop-2-enoyl-CoA + Reduced acceptor (R02661, EC 1.3.8.7). Catalysed by acyl-CoA dehydrogenase: I633_12145.
- 2-Methylprop-2-enoyl-CoA => (S)-3-Hydroxyisobutyryl-CoA. 2-Methylprop-2-enoyl-CoA + H2O <=> (S)-3-Hydroxyisobutyryl-CoA (R04224, EC 4.2.1.17). Catalysed by 3-hydroxyacyl-CoA dehydrogenase / enoyl-CoA hydratase / 3-hydroxybutyryl-CoA epimerase / enoyl-CoA isomerase: fadB.
- (S)-3-Hydroxyisobutyrate <=> (S)-Methylmalonate semialdehyde. (S)-3-Hydroxyisobutyrate + NAD+ <=> (S)-Methylmalonate semialdehyde + NADH + H+ (R05066, EC 1.1.1.31). Catalysed by 3-hydroxyisobutyrate dehydrogenase: I633_17115.
- (S)-Methylmalonate semialdehyde => Methylmalonate. (S)-Methylmalonate semialdehyde + NAD+ + H2O <=> Methylmalonate + NADH + H+ (R03869, EC 1.2.1.3). Catalysed by aldehyde dehydrogenase (NAD+): I633_02675.
- 3-Methylcrotonyl-CoA <=> 3-Hydroxyisovaleryl-CoA. 3-Hydroxyisovaleryl-CoA <=> 3-Methylcrotonyl-CoA + H2O (R04137, EC 4.2.1.17). Catalysed by 3-hydroxyacyl-CoA dehydrogenase / enoyl-CoA hydratase / 3-hydroxybutyryl-CoA epimerase / enoyl-CoA isomerase: fadB.
- Acetoacetate <=> Acetoacetyl-CoA. Succinyl-CoA + Acetoacetate <=> Succinate + Acetoacetyl-CoA (R00410, EC 2.8.3.5). Catalysed by 3-oxoacid CoA-transferase subunit A: I633_10635; 3-oxoacid CoA-transferase subunit B: I633_10630.
- L-Valine <=> 3-Methyl-2-oxobutanoic acid. L-Valine + 2-Oxoglutarate <=> 3-Methyl-2-oxobutanoic acid + L-Glutamate (R01214, EC 2.6.1.42). Catalysed by branched-chain amino acid aminotransferase: I633_01915.
- L-Valine <=> 3-Methyl-2-oxobutanoic acid. L-Valine + H2O + NAD+ <=> 3-Methyl-2-oxobutanoic acid + Ammonia + NADH + H+ (R01434, EC 1.4.1.9). Catalysed by leucine dehydrogenase: I633_05880.
- 2-Methyl-3-oxopropanoate => Propanoyl-CoA. 2-Methyl-3-oxopropanoate + CoA + NAD+ <=> Propanoyl-CoA + CO2 + NADH + H+ (R00922, EC 1.2.1.27). Catalysed by malonate-semialdehyde dehydrogenase (acetylating) / methylmalonate-semialdehyde dehydrogenase: I633_17110, I633_17725.
- L-Isoleucine <=> (S)-3-Methyl-2-oxopentanoic acid. L-Isoleucine + 2-Oxoglutarate <=> (S)-3-Methyl-2-oxopentanoic acid + L-Glutamate (R02199, EC 2.6.1.42). Catalysed by branched-chain amino acid aminotransferase: I633_01915.

This pathway is Valine, leucine and isoleucine degradation - Alteromonas mediterranea 615.
KEGG pathway amh00280
Class: Metabolism > Amino acid metabolism

Modules complete in this genome:
- Leucine degradation, leucine => acetoacetate + acetyl-CoA (M00036)
